# Metabolic pathways - Miscanthus floridulus (part 13 of 14)
KEGG pathway mflo01100
Organism: Miscanthus floridulus (Eukaryotes > Plants > Monocots > Grass family)
Derived from the reference map by orthology, which does not show that the pathway is active here.

Further reactions
D-Glucose 6-phosphate <=> D-Fructose 6-phosphate (R00771, EC 5.3.1.9). Catalysed by glucose-6-phosphate isomerase: 136516865, 136542032, 136549914.
D-Glucose 6-phosphate <=> 1D-myo-Inositol 3-phosphate (R07324, EC 5.5.1.4). Catalysed by myo-inositol-1-phosphate synthase: 136490066, 136551037, 136551158.
Lactosylceramide <=> Glucosylceramide. Lactosylceramide + H2O <=> Glucosylceramide + D-Galactose (R03355, EC 3.2.1.23). Catalysed by beta-galactosidase: 136451110; beta-galactosidase: 136516939.
Lactosylceramide sulfate <=> Gangliotriaosylceramide-II3 sulfate. Gangliotriaosylceramide-II3 sulfate + H2O <=> Lactosylceramide sulfate + N-Acetyl-D-galactosamine (R12963, EC 3.2.1.52). Catalysed by hexosaminidase: 136450929, 136450937, 136456945, 136459622, 136512068, 136512342, 136512463, 136517627, 136535470, 136547020, 136547081, 136552592.
Glutathione <=> Cys-Gly. Glutathione + H2O <=> Cys-Gly + L-Glutamate (R00494, EC 3.4.19.13). Catalysed by gamma-glutamyltranspeptidase / glutathione hydrolase / leukotriene-C4 hydrolase: 136449587, 136461756, 136493084, 136495846.
Cys-Gly <=> Glycine + L-Cysteine. Cys-Gly + H2O <=> L-Cysteine + Glycine (R00899, EC 3.4.11.1, 3.4.11.2). Catalysed by leucyl aminopeptidase: 136463363, 136467905, 136473826, 136478486; aminopeptidase N: 136477070, 136499134.
Glutathione <=> (5-L-Glutamyl)-L-amino acid. Glutathione + L-Amino acid <=> Cys-Gly + (5-L-Glutamyl)-L-amino acid (R01262, EC 2.3.2.2). Catalysed by gamma-glutamyltranspeptidase / glutathione hydrolase / leukotriene-C4 hydrolase: 136449587, 136461756, 136493084, 136495846.
(5-L-Glutamyl)-L-amino acid <=> 5-Oxoproline. (5-L-Glutamyl)-L-amino acid <=> 5-Oxoproline + L-Amino acid (R03749, EC 4.3.2.9). Catalysed by gamma-glutamylcyclotransferase, plant: 136463308, 136473571, 136473594, 136490654, 136497242.
Glutathione <=> R-S-Glutathione. RX + Glutathione <=> Halide + R-S-Glutathione (R03522, EC 2.5.1.18). Catalysed by glutathione S-transferase: 136449623, 136450482, 136450601, 136452196, 136452197, 136452199, 136452200, 136452208, 136452286, 136452287, 136452464, 136452745, 136453110, 136453658, 136453984, 136454013, 136455568, 136455569, 136456602, 136457104, 136457132, 136457133, 136457134, 136457135, 136458292, 136458295, 136458296, 136458297, 136458363, 136458557, 136458575, 136458755, 136458763, 136459800, 136459896, 136459897, 136459898, 136459900, 136459901, 136459902, 136459903, 136459904, 136459905, 136459907, 136459908, 136459909, 136460713, 136461369, 136463223, 136463255, 136468982, 136470979, 136472124, 136472490, 136472521, 136477853, 136480838, 136481250, 136482556, 136482601, 136482888, 136482916, 136485042, 136486306, 136486921, 136486928, 136486937, 136486946, 136486952, 136486961, 136486968, 136486971, 136486978, 136487524, 136487557, 136489054, 136491583, 136493440, 136493450, 136493977, 136496906, 136501031, 136508331, 136508460, 136508469, 136509965, 136510010, 136510206, 136510461, 136510503, 136511468, 136512175, 136512432, 136512971, 136513062, 136513091, 136513093, 136513108, 136513113, 136513123, 136513243, 136513397, 136513497, 136513793, 136513797, 136513813, 136513824, 136513929, 136514030, 136515111, 136515365, 136516709, 136516743, 136517462, 136517567, 136518022, 136518031, 136518184, 136518219, 136518278, 136518413, 136518462, 136518485, 136519958, 136519968, 136521038, 136521103, 136521512, 136521863, 136524611, 136527656, 136528441, 136528451, 136528463, 136528471, 136528479, 136528491, 136528923, 136528932, 136528957, 136528984, 136533321, 136533360, 136534277, 136534278, 136534280, 136535901, 136536019, 136536027, 136536037, 136536046, 136536056, 136536063, 136536073, 136536091, 136536100, 136536933, 136536983, 136536987, 136536988, 136537527, 136537884, 136537885, 136538212, 136538360, 136539093, 136539120, 136539259, 136539422, 136539466, 136539467, 136539468, 136539470, 136539471, 136539547, 136539548, 136540856, 136540857, 136541458, 136541466, 136541474, 136541480, 136541489, 136541497, 136541504, 136541510, 136541515, 136541521, 136541531, 136541541, 136542040, 136544810, 136545070, 136545187, 136548156, 136549119, 136549513, 136549521, 136550843, 136551616, 136551617, 136551956; glutathione dehydrogenase/transferase: 136512352, 136514016, 136514017, 136516368, 136517931, 136527542.
R-S-Glutathione <=> R-S-Cysteinylglycine. R-S-Glutathione + H2O <=> R-S-Cysteinylglycine + L-Glutamate (R03916, EC 2.3.2.2). Catalysed by gamma-glutamyltranspeptidase / glutathione hydrolase / leukotriene-C4 hydrolase: 136449587, 136461756, 136493084, 136495846.
R-S-Cysteinylglycine <=> S-Substituted L-cysteine. R-S-Cysteinylglycine + H2O <=> S-Substituted L-cysteine + Glycine (R04951, EC 3.4.11.1, 3.4.11.2). Catalysed by leucyl aminopeptidase: 136463363, 136467905, 136473826, 136478486; aminopeptidase N: 136477070, 136499134.
Glutathione disulfide <=> Glutathione. 2 Glutathione + NADP+ <=> Glutathione disulfide + NADPH + H+ (R00115, EC 1.8.1.7). Catalysed by glutathione reductase (NADPH): 136464834, 136467980, 136469181, 136478330, 136487073, 136488923, 136525879, 136535669.
Glutathione disulfide <=> Glutathione. Hydrogen peroxide + 2 Glutathione <=> Glutathione disulfide + 2 H2O (R00274, EC 1.11.1.9). Catalysed by glutathione peroxidase: 136467444, 136467457, 136470038, 136475134, 136477892, 136484939, 136486793, 136492772, 136492824, 136493382, 136496530, 136496629, 136498949, 136521761, 136527971, 136528171, 136530961, 136533985, 136539886, 136539898, 136543559.
Glutathione disulfide <=> Glutathione. 2 Glutathione + ROOH <=> Glutathione disulfide + H2O + ROH (R12578, EC 1.11.1.27). Catalysed by peroxiredoxin 6: 136550466.
Paragloboside <=> IV4Gala-nLc4-Cer. UDP-D-galactose + Paragloboside <=> UDP + IV4Gala-nLc4-Cer (R11375, EC 2.4.1.228). Catalysed by lactosylceramide 4-alpha-galactosyltransferase: 136490985.
Dolichyl diphosphate <=> Dolichyl phosphate. Dolichyl diphosphate + H2O <=> Dolichyl phosphate + Orthophosphate (R01004, EC 3.6.1.43). Catalysed by dolichyldiphosphatase: 136496571, 136500922, 136533183, 136535884.
Peptide <=> L-Proline. Peptide + H2O <=> L-Proline + Peptide (R00135, EC 3.4.11.5). Catalysed by proline iminopeptidase: 136515038.
Pyridoxal <=> Pyridoxal phosphate. Pyridoxal phosphate + H2O <=> Pyridoxal + Orthophosphate (R00173, EC 3.1.3.74). Catalysed by pyridoxal phosphate phosphatase PHOSPHO2: 136450131, 136452362, 136471481, 136476044, 136530794.
P1,P3-Bis(5'-adenosyl) triphosphate <=> ADP. P1,P3-Bis(5'-adenosyl) triphosphate + H2O <=> ADP + AMP (R00187, EC 3.6.1.29). Catalysed by bis(5'-adenosyl)-triphosphatase: 136472686, 136503597, 136504556, 136504683, 136508434, 136508858, 136519628, 136519757, 136544290.
L-Asparagine <=> L-Aspartate. L-Asparagine + H2O <=> L-Aspartate + Ammonia (R00485, EC 3.5.1.1). Catalysed by L-asparaginase / beta-aspartyl-peptidase: 136492604, 136497773.
Formamide <=> Ammonia. Formamide + H2O <=> Formate + Ammonia (R00524, EC 3.5.1.49). Catalysed by formamidase: 136450484, 136450603, 136450604, 136453047, 136461024.
L-Asparagine <=> L-Aspartate. ATP + L-Aspartate + L-Glutamine + H2O <=> AMP + Diphosphate + L-Asparagine + L-Glutamate (R00578, EC 6.3.5.4). Catalysed by asparagine synthase (glutamine-hydrolysing): 136504406, 136504573, 136508084, 136519994, 136520177, 136546780.
ITP <=> IDP. ITP + H2O <=> IDP + Orthophosphate (R00719, EC 3.6.1.5). Catalysed by apyrase: 136477161, 136498297, 136500663, 136539787; apyrase: 136479666, 136481738, 136481777, 136505279, 136508229, 136508307, 136532054, 136545381, 136547503, 136552936.
IDP <=> IMP. IDP + H2O <=> IMP + Orthophosphate (R00961, EC 3.6.1.5). Catalysed by apyrase: 136477161, 136498297, 136500663, 136539787; apyrase: 136479666, 136481738, 136481777, 136505279, 136508229, 136508307, 136532054, 136545381, 136547503, 136552936.
ITP <=> IMP. ITP + H2O <=> IMP + Diphosphate (R00720, EC 3.6.1.66). Catalysed by XTP/dITP diphosphohydrolase: 136488089, 136538337, 136538997.
ITP <=> IDP. ATP + IDP <=> ADP + ITP (R00722, EC 2.7.4.6). Catalysed by nucleoside-diphosphate kinase: 136504557, 136504847, 136505514, 136505538, 136505566, 136508023, 136508160, 136512185, 136533756, 136533761, 136540261.
Ethanol <=> Acetaldehyde. Ethanol + NADP+ <=> Acetaldehyde + NADPH + H+ (R00746, EC 1.1.1.2). Catalysed by alcohol dehydrogenase (NADP+): 136450731, 136450732, 136453538, 136456831, 136456832, 136459415, 136513434, 136513435, 136513437, 136514356, 136514358, 136517937.
Ethanol <=> Acetaldehyde. Ethanol + NAD+ <=> Acetaldehyde + NADH + H+ (R00754, EC 1.1.1.1). Catalysed by S-(hydroxymethyl)glutathione dehydrogenase / alcohol dehydrogenase: 136467963, 136478337, 136478341, 136505665, 136505687, 136535126, 136540494, 136540495, 136542627, 136547251, 136547253; alcohol dehydrogenase class-P: 136456847, 136467389, 136481892, 136481971, 136484822, 136486693, 136518921, 136538408, 136538417, 136538432.
2-(alpha-Hydroxyethyl)thiamine diphosphate <=> Acetaldehyde. Acetaldehyde + Thiamin diphosphate <=> 2-(alpha-Hydroxyethyl)thiamine diphosphate (R00755, EC 4.1.1.1). Catalysed by pyruvate decarboxylase: 136455962, 136457715, 136500847, 136513289, 136517505, 136533072, 136535872, 136547545.
Sucrose 6'-phosphate <=> UDP-glucose. UDP-glucose + D-Fructose 6-phosphate <=> UDP + Sucrose 6'-phosphate (R00766, EC 2.4.1.14). Catalysed by sucrose-phosphate synthase: 136451014, 136457046, 136466729, 136475845, 136475912, 136483670, 136513097, 136517797, 136526792.
D-Sorbitol <=> D-Fructose. D-Sorbitol + NAD+ <=> D-Fructose + NADH + H+ (R00875, EC 1.1.1.14). Catalysed by L-iditol 2-dehydrogenase: 136476995, 136500488.
Dolichyl phosphate D-mannose <=> GDP-mannose + Dolichyl phosphate. GDP-mannose + Dolichyl phosphate <=> GDP + Dolichyl phosphate D-mannose (R01009, EC 2.4.1.83). Catalysed by dolichol-phosphate mannosyltransferase: 136480328, 136537686, 136537699; dolichol phosphate-mannose biosynthesis regulatory protein: 136511759; dolichol-phosphate mannosyltransferase subunit 3: 136537941.
ADP-ribose <=> D-Ribose 5-phosphate. ADP-ribose + H2O <=> AMP + D-Ribose 5-phosphate (R01054, EC 3.6.1.13, 3.6.1.53). Catalysed by manganese-dependent ADP-ribose/CDP-alcohol diphosphatase: 136473030, 136477018, 136545856; ADP-ribose/FAD diphosphatase: 136542240, 136552279.
L-Asparagine <=> 3-Cyano-L-alanine. L-Asparagine <=> 3-Cyano-L-alanine + H2O (R01267, EC 3.5.5.4, 4.2.1.65). Catalysed by beta-cyano-L-alanine hydratase/nitrilase: 136463811, 136463812, 136463898, 136467302, 136467385, 136467386, 136477831, 136477833, 136492086, 136496659, 136496662, 136496676.
Nicotinamide-beta-riboside <=> Nicotinamide. Nicotinamide-beta-riboside + H2O <=> Nicotinamide + D-Ribose (R01273, EC 3.2.2.3). Catalysed by uridine nucleosidase: 136451833, 136457964, 136472994, 136473047, 136500379, 136551467.
2-Oxosuccinamate <=> Oxaloacetate. 2-Oxosuccinamate + H2O <=> Oxaloacetate + Ammonia (R00348, EC 3.5.1.3). Catalysed by omega-amidase: 136506322, 136520956, 136540559, 136551457.
Acyl-[acyl-carrier protein] <=> trans-2,3-Dehydroacyl-[acyl-carrier protein]. Acyl-[acyl-carrier protein] + NADP+ <=> trans-2,3-Dehydroacyl-[acyl-carrier protein] + NADPH + H+ (R01404, EC 1.3.1.10, 1.3.1.-). Catalysed by enoyl-[acyl-carrier protein] reductase I: 136500424, 136548541; mitochondrial enoyl-[acyl-carrier protein] reductase / trans-2-enoyl-CoA reductase: 136471846, 136476337, 136501743.
1,4-beta-D-Xylan <=> D-Xylose. D-Xylose + 1,4-beta-D-Xylan <=> 1,4-beta-D-Xylan + H2O (R01433, EC 3.2.1.37). Catalysed by xylan 1,4-beta-xylosidase: 136449882, 136452029, 136492547, 136497709.
D-Xylose <=> D-Xylulose (R01432, EC 5.3.1.5). Catalysed by xylose isomerase: 136550559.
alpha-D-Xylose 1-phosphate <=> UDP-D-xylose. UTP + alpha-D-Xylose 1-phosphate <=> Diphosphate + UDP-D-xylose (R01471, EC 2.7.7.64). Catalysed by UDP-sugar pyrophosphorylase: 136520317, 136527325, 136527568.
Deoxycytidine <=> dCMP. dCMP + H2O <=> Deoxycytidine + Orthophosphate (R01664, EC 3.1.3.5, 3.1.3.89). Catalysed by 5'/3'-nucleotidase: 136452778, 136452820, 136456445, 136549530; 5'-deoxynucleotidase: 136458586, 136462820, 136462868, 136471273.
Butanoic acid <=> Butanoyl-CoA. ATP + Butanoic acid + CoA <=> AMP + Diphosphate + Butanoyl-CoA (R01176, EC 6.2.1.2). Catalysed by acetate/butyrate---CoA ligase: 136532794, 136532808.
Pyridoxal <=> Pyridoxine. Pyridoxine + NADP+ <=> Pyridoxal + NADPH + H+ (R01708, EC 1.1.1.65). Catalysed by pyridoxine 4-dehydrogenase: 136457131, 136523646, 136523743.
Pyridoxal <=> Pyridoxamine. Pyridoxamine + H2O + Oxygen <=> Pyridoxal + Ammonia + Hydrogen peroxide (R01710, EC 1.4.3.5). Catalysed by pyridoxamine 5'-phosphate oxidase: 136509347, 136540788.
Pyridoxal <=> Pyridoxine. Pyridoxine + Oxygen <=> Pyridoxal + Hydrogen peroxide (R01711, EC 1.4.3.5). Catalysed by pyridoxamine 5'-phosphate oxidase: 136509347, 136540788.
(R)-S-Lactoylglutathione <=> (R)-Lactate. (R)-S-Lactoylglutathione + H2O <=> Glutathione + (R)-Lactate (R01736, EC 3.1.2.6). Catalysed by hydroxyacylglutathione hydrolase: 136499649, 136539977, 136546602, 136552120, 136552122.
ADP-ribose <=> alpha-D-Ribose 1-phosphate. ADP-ribose + H2O <=> alpha-D-Ribose 1-phosphate + AMP (R01885, EC 3.6.1.21). Catalysed by ADP-sugar diphosphatase: 136508467, 136527411.
D-Glucosamine <=> D-Glucosamine 6-phosphate. ATP + D-Glucosamine <=> ADP + D-Glucosamine 6-phosphate (R01961, EC 2.7.1.1). Catalysed by hexokinase: 136450439, 136450561, 136451096, 136455066, 136456528, 136457121, 136511932, 136513222, 136513590, 136514069, 136514118, 136517053, 136517648, 136517786.
Imidazole-4-acetaldehyde <=> Imidazole-4-acetate. Imidazole-4-acetaldehyde + NAD+ + H2O <=> Imidazole-4-acetate + NADH + H+ (R04065, EC 1.2.1.3). Catalysed by aldehyde dehydrogenase (NAD+): 136474464, 136474487, 136481633, 136481640, 136486456, 136492220, 136497237, 136497409, 136508151, 136520222, 136527174, 136547525, 136547571; aldehyde dehydrogenase family 7 member A1: 136535291, 136541987, 136549888.
5alpha-Pregnane-3,20-dione <=> Progesterone. 5alpha-Pregnane-3,20-dione + NADP+ <=> Progesterone + NADPH + H+ (R02208, EC 1.3.1.22). Catalysed by 3-oxo-5-alpha-steroid 4-dehydrogenase 3 / polyprenol reductase: 136493509, 136531176.
Arachidonate <=> Phosphatidylcholine. Phosphatidylcholine + H2O <=> 1-Acyl-sn-glycero-3-phosphocholine + Arachidonate (R01317, EC 3.1.1.4). Catalysed by secretory phospholipase A2: 136474822, 136475145, 136538367; TAG lipase / steryl ester hydrolase / phospholipase A2 / LPA acyltransferase: 136450474, 136450596, 136459058.
Nicotinamide-beta-riboside <=> Nicotinamide D-ribonucleotide. Nicotinamide D-ribonucleotide + H2O <=> Nicotinamide-beta-riboside + Orthophosphate (R02323, EC 3.1.3.5). Catalysed by 5'/3'-nucleotidase: 136452778, 136452820, 136456445, 136549530.
Nicotinamide D-ribonucleotide <=> NAD+. NAD+ + H2O <=> AMP + Nicotinamide D-ribonucleotide (R00103, EC 3.6.1.22, 3.6.1.9). Catalysed by ectonucleotide pyrophosphatase/phosphodiesterase family member 1/3: 136451442; NAD+ diphosphatase: 136520810, 136527763.
Nicotinamide D-ribonucleotide <=> NAD+. ATP + Nicotinamide D-ribonucleotide <=> Diphosphate + NAD+ (R00137, EC 2.7.7.1, 2.7.7.18). Catalysed by nicotinamide mononucleotide adenylyltransferase: 136467972, 136475186, 136478335.
Deoxycytidine <=> Deoxyuridine. Deoxycytidine + H2O <=> Deoxyuridine + Ammonia (R02485, EC 3.5.4.5). Catalysed by cytidine deaminase: 136450337, 136452811, 136456451.
Deoxyuridine <=> dUMP. ATP + Deoxyuridine <=> ADP + dUMP (R02099, EC 2.7.1.21). Catalysed by thymidine kinase: 136539498, 136539565.
Deoxyuridine <=> dUMP. dUMP + H2O <=> Deoxyuridine + Orthophosphate (R02102, EC 3.1.3.5, 3.1.3.89). Catalysed by 5'/3'-nucleotidase: 136452778, 136452820, 136456445, 136549530; 5'-deoxynucleotidase: 136458586, 136462820, 136462868, 136471273.
Cinnamaldehyde <=> Cinnamoyl-CoA. Cinnamaldehyde + CoA + NADP+ <=> Cinnamoyl-CoA + NADPH + H+ (R02506, EC 1.2.1.44). Catalysed by cinnamoyl-CoA reductase: 136451978, 136458013, 136463273, 136464804, 136464805, 136466722, 136475164, 136475837, 136475900, 136476228, 136476293, 136477150, 136478294, 136478327, 136482307, 136501564, 136520967, 136523582, 136523583, 136528125, 136551510.
Cinnamoyl-CoA <=> trans-Cinnamate. ATP + trans-Cinnamate + CoA <=> AMP + Diphosphate + Cinnamoyl-CoA (R02255, EC 6.2.1.12). Catalysed by 4-coumarate--CoA ligase: 136450903, 136457387, 136466741, 136475829, 136477934, 136482306, 136484171, 136491720, 136491891, 136495194, 136495248, 136500473, 136500586, 136500589, 136500807, 136500812, 136501168, 136516125, 136521650, 136522707, 136527108, 136527455, 136530906, 136532261, 136538700, 136538718, 136539266, 136541326, 136544890, 136544894, 136545975, 136549321, 136549322, 136549323, 136550778, 136552127, 136552789, 136553256.
(R)-S-Lactoylglutathione <=> Methylglyoxal. (R)-S-Lactoylglutathione <=> Glutathione + Methylglyoxal (R02530, EC 4.4.1.5). Catalysed by lactoylglutathione lyase: 136471982, 136476364, 136476367, 136476368, 136494484, 136496366, 136499638, 136500659, 136502216, 136512887, 136516975.
Prostaglandin F2alpha <=> Prostaglandin E2. Prostaglandin F2alpha + NADP+ <=> Prostaglandin E2 + NADPH + H+ (R02581, EC 1.1.1.184, 1.1.1.189). Catalysed by carbonyl reductase 1: 136453971, 136459784, 136459844, 136463766, 136470272, 136470278.
Prostaglandin E2 <=> Prostaglandin H2. Prostaglandin H2 <=> Prostaglandin E2 (R02265, EC 5.3.99.3). Catalysed by microsomal prostaglandin-E synthase 2: 136494549, 136497630, 136531991.
N-Trimethyl-2-aminoethylphosphonate <=> CMP-N-trimethyl-2-aminoethylphosphonate. CTP + N-Trimethyl-2-aminoethylphosphonate <=> Diphosphate + CMP-N-trimethyl-2-aminoethylphosphonate (R02590, EC 2.7.7.15). Catalysed by choline-phosphate cytidylyltransferase: 136466700, 136471192, 136472130, 136475875, 136491881, 136501551, 136501576, 136539265, 136539314.
beta-D-Fructose 2,6-bisphosphate <=> beta-D-Fructose 6-phosphate. beta-D-Fructose 2,6-bisphosphate + H2O <=> beta-D-Fructose 6-phosphate + Orthophosphate (R02731, EC 3.1.3.46). Catalysed by 6-phosphofructo-2-kinase / fructose-2,6-biphosphatase 3: 136511988, 136512162, 136519081.
beta-D-Fructose 6-phosphate <=> alpha-D-Glucose 6-phosphate. alpha-D-Glucose 6-phosphate <=> beta-D-Fructose 6-phosphate (R02740, EC 5.3.1.9). Catalysed by glucose-6-phosphate isomerase: 136516865, 136542032, 136549914.
3-Oxoacyl-[acyl-carrier protein] <=> (3R)-3-Hydroxyacyl-[acyl-carrier protein]. (3R)-3-Hydroxyacyl-[acyl-carrier protein] + NADP+ <=> 3-Oxoacyl-[acyl-carrier protein] + NADPH + H+ (R02767, EC 1.1.1.100). Catalysed by 3-oxoacyl-[acyl-carrier protein] reductase: 136464684, 136467057, 136473858, 136487942, 136487998, 136488008, 136494727, 136496991, 136503317, 136505682, 136536694, 136536708, 136538982, 136538988, 136538991, 136539626, 136541259, 136546051.
(3R)-3-Hydroxyacyl-[acyl-carrier protein] <=> trans-2,3-Dehydroacyl-[acyl-carrier protein]. (3R)-3-Hydroxyacyl-[acyl-carrier protein] <=> trans-2,3-Dehydroacyl-[acyl-carrier protein] + H2O (R10208, EC 4.2.1.59). Catalysed by 3-hydroxyacyl-[acyl-carrier-protein] dehydratase: 136471838, 136471938, 136501288, 136514288, 136518189, 136518312.
UDPMurNAc(oyl-L-Ala-D-gamma-Glu-L-Lys-D-Ala-D-Ala) <=> MurAc(oyl-L-Ala-D-gamma-Glu-L-Lys-D-Ala-D-Ala)-diphospho-undecaprenol. UDPMurNAc(oyl-L-Ala-D-gamma-Glu-L-Lys-D-Ala-D-Ala) + di-trans,poly-cis-Undecaprenyl phosphate <=> UMP + MurAc(oyl-L-Ala-D-gamma-Glu-L-Lys-D-Ala-D-Ala)-diphospho-undecaprenol (R05629, EC 2.7.8.13). Catalysed by phospho-N-acetylmuramoyl-pentapeptide-transferase: 136457454.
XTP <=> Xanthosine 5'-phosphate. XTP + H2O <=> Xanthosine 5'-phosphate + Diphosphate (R02720, EC 3.6.1.66). Catalysed by XTP/dITP diphosphohydrolase: 136488089, 136538337, 136538997.
Tropine <=> Tropinone. Tropine + NADP+ <=> Tropinone + NADPH + H+ (R02832, EC 1.1.1.206). Catalysed by tropinone reductase I: 136457106, 136459788, 136480995, 136482721, 136482722, 136482725, 136482729, 136482732, 136482992, 136482995, 136483958, 136483960, 136484164, 136484295, 136484297, 136485737, 136485905, 136485906, 136485907, 136485911, 136485912, 136485913, 136487120, 136487821, 136489508, 136501511, 136501871, 136514955, 136525502, 136530479, 136532521, 136532522, 136532523, 136538344, 136540187.
Pantetheine <=> Pantetheine 4'-phosphate. ATP + Pantetheine <=> ADP + Pantetheine 4'-phosphate (R02971, EC 2.7.1.33). Catalysed by type II pantothenate kinase: 136520985, 136520986.
Leukotriene B4 <=> Leukotriene A4. Leukotriene A4 + H2O <=> Leukotriene B4 (R03057, EC 3.3.2.6). Catalysed by leukotriene-A4 hydrolase: 136491468, 136515549, 136537736.
3-Mercaptolactate <=> Mercaptopyruvate. 3-Mercaptolactate + NAD+ <=> Mercaptopyruvate + NADH + H+ (R03104, EC 1.1.1.27). Catalysed by L-lactate dehydrogenase: 136462397, 136462398, 136462418, 136462419, 136470880, 136470881, 136470882, 136475510.
Kaempferol <=> Dihydrokaempferol. Dihydrokaempferol + 2-Oxoglutarate + Oxygen <=> Kaempferol + Succinate + CO2 + H2O (R03126, EC 1.14.20.6). Catalysed by flavonol synthase: 136451398, 136464571, 136508464.
4-Trimethylammoniobutanal <=> 4-Trimethylammoniobutanoate. 4-Trimethylammoniobutanal + NAD+ + H2O <=> 4-Trimethylammoniobutanoate + NADH + H+ (R03283, EC 1.2.1.3). Catalysed by aldehyde dehydrogenase (NAD+): 136474464, 136474487, 136481633, 136481640, 136486456, 136492220, 136497237, 136497409, 136508151, 136520222, 136527174, 136547525, 136547571; aldehyde dehydrogenase family 7 member A1: 136535291, 136541987, 136549888.
1D-myo-Inositol 3,4,5,6-tetrakisphosphate <=> 1D-myo-Inositol 1,3,4,5,6-pentakisphosphate. ATP + 1D-myo-Inositol 3,4,5,6-tetrakisphosphate <=> ADP + 1D-myo-Inositol 1,3,4,5,6-pentakisphosphate (R03479, EC 2.7.1.134). Catalysed by inositol-1,3,4-trisphosphate 5/6-kinase / inositol-tetrakisphosphate 1-kinase: 136473570, 136473595, 136519295, 136526890, 136527450, 136535306, 136539060.
2-Hydroxyglutarate <=> 2-Oxoglutarate. 2-Hydroxyglutarate + FAD <=> 2-Oxoglutarate + FADH2 (R03534, EC 1.1.99.2). Catalysed by 2-hydroxyglutarate dehydrogenase: 136450648, 136455156.
3'-AMP <=> Adenosine. 3'-AMP + H2O <=> Adenosine + Orthophosphate (R01562, EC 3.1.3.6). Catalysed by 5'/3'-nucleotidase: 136452778, 136452820, 136456445, 136549530.
3'-UMP <=> Uridine. 3'-UMP + H2O <=> Uridine + Orthophosphate (R01877, EC 3.1.3.6). Catalysed by 5'/3'-nucleotidase: 136452778, 136452820, 136456445, 136549530.
Cyanate <=> Carbamate. Cyanate + H+ + HCO3- <=> CO2 + Carbamate (R03546, EC 4.2.1.104). Catalysed by cyanate lyase: 136538324, 136538972.
Carbamate <=> Carbamoyl phosphate. ATP + Carbamate <=> ADP + Carbamoyl phosphate (R01395, EC 6.3.5.5). Catalysed by carbamoyl-phosphate synthase large subunit: 136450057, 136458385; carbamoyl-phosphate synthase small subunit: 136464475, 136467595, 136474644, 136531501.
L-Selenocysteine <=> L-Alanine + Hydrogen selenide. L-Selenocysteine + Reduced acceptor <=> Hydrogen selenide + L-Alanine + Acceptor (R03599, EC 4.4.1.16). Catalysed by cysteine desulfurase / selenocysteine lyase: 136465536, 136476236, 136483355, 136483449, 136486156, 136487495.
(9Z,11E)-(13S)-13-Hydroperoxyoctadeca-9,11-dienoic acid <=> Linoleate. Linoleate + Oxygen <=> (9Z,11E)-(13S)-13-Hydroperoxyoctadeca-9,11-dienoic acid (R03626, EC 1.13.11.12). Catalysed by lipoxygenase: 136466784, 136475962, 136490634, 136495471, 136501290, 136506442, 136508214, 136551856.
Linoleate <=> Phosphatidylcholine. Phosphatidylcholine + H2O <=> 1-Acyl-sn-glycero-3-phosphocholine + Linoleate (R07064, EC 3.1.1.4). Catalysed by secretory phospholipase A2: 136474822, 136475145, 136538367; TAG lipase / steryl ester hydrolase / phospholipase A2 / LPA acyltransferase: 136450474, 136450596, 136459058.
Glutaminyl-tRNA <=> L-Glutamine. ATP + L-Glutamine + tRNA(Gln) <=> AMP + Diphosphate + Glutaminyl-tRNA (R03652, EC 6.1.1.18). Catalysed by glutaminyl-tRNA synthetase: 136449475, 136461614.
Aminoacetone <=> Methylglyoxal. Aminoacetone + H2O + Oxygen <=> Methylglyoxal + Ammonia + Hydrogen peroxide (R02529, EC 1.4.3.21). Catalysed by primary-amine oxidase: 136467701, 136467711, 136490781, 136490787, 136494585, 136496779, 136542488, 136544464, 136547098.
Phylloquinone <=> Phylloquinol. Phylloquinone + NADH + H+ <=> Phylloquinol + NAD+ (R03816, EC 1.6.5.2). Catalysed by NAD(P)H dehydrogenase (quinone): 136450533, 136453360, 136456687, 136473981, 136488719, 136511877, 136517539, 136518409, 136518447, 136522974, 136522992, 136532152, 136539058, 136544927, 136544929, 136549301, 136550760, 136551211.
Tryparedoxin <=> Tryparedoxin disulfide. 2'-Deoxyribonucleoside diphosphate + Tryparedoxin disulfide + H2O <=> Ribonucleoside diphosphate + Tryparedoxin (R08363, EC 1.17.4.1). Catalysed by ribonucleoside-diphosphate reductase subunit M1: 136475146, 136520108, 136527263; ribonucleoside-diphosphate reductase subunit M2: 136497493, 136520748, 136520996, 136527985.
Protein lysine <=> Protein N6-methyl-L-lysine. Protein lysine + S-Adenosyl-L-methionine <=> Protein N6-methyl-L-lysine + S-Adenosyl-L-homocysteine (R03875, EC 2.1.1.354, 2.1.1.355, 2.1.1.356, 2.1.1.357, 2.1.1.368, 2.1.1.369, 2.1.1.60). Catalysed by [histone H3]-lysine9 N-trimethyltransferase EHMT: 136451053, 136459771, 136459857, 136473453, 136477080, 136501101, 136517701, 136541891, 136549786; [histone H3]-lysine4/36 N-trimethyltransferase SMYD: 136450701; [histone H3]-lysine27 N-trimethyltransferase EZH2: 136527961, 136531847, 136532589, 136542680, 136546198; [histone H3]-lysine36 N-dimethyltransferase SETMAR: 136453318; calmodulin-lysine N-methyltransferase: 136532621, 136534698, 136548320, 136548896; [histone H3]-lysine4 N-trimethyltransferase ATXR3: 136476389, 136500650; [histone H3]-lysine9 N-dimethyltransferase: 136450646, 136453129, 136459282, 136460048, 136497259, 136513747, 136515067, 136541565; [histone H3]-lysine27 N-methyltransferase: 136454094, 136459976, 136470851, 136470971, 136480957, 136480959, 136480963, 136483923, 136483926.
Protein N6-methyl-L-lysine <=> Protein N6,N6-dimethyl-L-lysine. S-Adenosyl-L-methionine + Protein N6-methyl-L-lysine <=> S-Adenosyl-L-homocysteine + Protein N6,N6-dimethyl-L-lysine (R04866, EC 2.1.1.354, 2.1.1.355, 2.1.1.356, 2.1.1.357, 2.1.1.368, 2.1.1.60). Catalysed by [histone H3]-lysine9 N-trimethyltransferase EHMT: 136451053, 136459771, 136459857, 136473453, 136477080, 136501101, 136517701, 136541891, 136549786; [histone H3]-lysine4/36 N-trimethyltransferase SMYD: 136450701; [histone H3]-lysine27 N-trimethyltransferase EZH2: 136527961, 136531847, 136532589, 136542680, 136546198; [histone H3]-lysine36 N-dimethyltransferase SETMAR: 136453318; calmodulin-lysine N-methyltransferase: 136532621, 136534698, 136548320, 136548896; [histone H3]-lysine4 N-trimethyltransferase ATXR3: 136476389, 136500650; [histone H3]-lysine9 N-dimethyltransferase: 136450646, 136453129, 136459282, 136460048, 136497259, 136513747, 136515067, 136541565.
Protein N6,N6-dimethyl-L-lysine <=> Protein N6,N6,N6-trimethyl-L-lysine. S-Adenosyl-L-methionine + Protein N6,N6-dimethyl-L-lysine <=> S-Adenosyl-L-homocysteine + Protein N6,N6,N6-trimethyl-L-lysine (R04867, EC 2.1.1.354, 2.1.1.355, 2.1.1.356, 2.1.1.60). Catalysed by [histone H3]-lysine9 N-trimethyltransferase EHMT: 136451053, 136459771, 136459857, 136473453, 136477080, 136501101, 136517701, 136541891, 136549786; [histone H3]-lysine4/36 N-trimethyltransferase SMYD: 136450701; [histone H3]-lysine27 N-trimethyltransferase EZH2: 136527961, 136531847, 136532589, 136542680, 136546198; calmodulin-lysine N-methyltransferase: 136532621, 136534698, 136548320, 136548896; [histone H3]-lysine4 N-trimethyltransferase ATXR3: 136476389, 136500650.
Glutaminyl-tRNA <=> L-Glutamyl-tRNA(Gln). Glutaminyl-tRNA + L-Glutamate + Orthophosphate + ADP <=> L-Glutamyl-tRNA(Gln) + L-Glutamine + ATP + H2O (R03905, EC 6.3.5.7). Catalysed by aspartyl-tRNA(Asn)/glutamyl-tRNA(Gln) amidotransferase subunit A: 136492574, 136492586, 136496990; aspartyl-tRNA(Asn)/glutamyl-tRNA(Gln) amidotransferase subunit B: 136480291, 136485165; aspartyl-tRNA(Asn)/glutamyl-tRNA(Gln) amidotransferase subunit C: 136470786.
1,4-beta-D-Xylan <=> UDP-D-xylose. UDP-D-xylose + 1,4-beta-D-Xylan <=> UDP + 1,4-beta-D-Xylan (R03928, EC 2.4.2.24). Catalysed by 1,4-beta-D-xylan synthase: 136505621, 136509360.
3'-CMP <=> Cytidine. 3'-CMP + H2O <=> Cytidine + Orthophosphate (R02370, EC 3.1.3.6). Catalysed by 5'/3'-nucleotidase: 136452778, 136452820, 136456445, 136549530.
3-Hydroxyisovaleryl-CoA <=> 3-Methylcrotonyl-CoA. 3-Hydroxyisovaleryl-CoA <=> 3-Methylcrotonyl-CoA + H2O (R04137, EC 4.2.1.17). Catalysed by enoyl-CoA hydratase: 136466477, 136540049, 136540061.
Globoside <=> alpha-D-Galactosyl-(1->4)-beta-D-galactosyl-(1->4)-beta-D-glucosyl-(1<->1)-ceramide. alpha-D-Galactosyl-(1->4)-beta-D-galactosyl-(1->4)-beta-D-glucosyl-(1<->1)-ceramide + N-Acetyl-D-galactosamine <=> Globoside + H2O (R04184, EC 3.2.1.52). Catalysed by hexosaminidase: 136450929, 136450937, 136456945, 136459622, 136512068, 136512342, 136512463, 136517627, 136535470, 136547020, 136547081, 136552592.
alpha-D-Galactosyl-(1->4)-beta-D-galactosyl-(1->4)-beta-D-glucosyl-(1<->1)-ceramide <=> Lactosylceramide. alpha-D-Galactosyl-(1->4)-beta-D-galactosyl-(1->4)-beta-D-glucosyl-(1<->1)-ceramide + H2O <=> D-Galactose + Lactosylceramide (R03618, EC 3.2.1.22). Catalysed by alpha-galactosidase: 136485495, 136524391, 136530463, 136541703, 136541801, 136543920, 136550583, 136551462, 136551539, 136551541, 136551543, 136552915.
(2S,3S)-3-Hydroxy-2-methylbutanoyl-CoA <=> 2-Methylbut-2-enoyl-CoA. (2S,3S)-3-Hydroxy-2-methylbutanoyl-CoA <=> 2-Methylbut-2-enoyl-CoA + H2O (R04204, EC 4.2.1.17). Catalysed by enoyl-CoA hydratase: 136466477, 136540049, 136540061.
2-Methylbut-2-enoyl-CoA <=> (S)-2-Methylbutanoyl-CoA. (S)-2-Methylbutanoyl-CoA + Acceptor <=> 2-Methylbut-2-enoyl-CoA + Reduced acceptor (R03172, EC 1.3.8.7). Catalysed by acyl-CoA dehydrogenase: 136547466, 136550577.
2-Aminoethylphosphonate <=> CMP-2-aminoethylphosphonate. CTP + 2-Aminoethylphosphonate <=> Diphosphate + CMP-2-aminoethylphosphonate (R04247, EC 2.7.7.14). Catalysed by ethanolamine-phosphate cytidylyltransferase: 136471940, 136476264, 136483348, 136483461, 136486138, 136499229, 136520455.
CMP-2-aminoethylphosphonate <=> Diacylglyceryl-2-aminoethylphosphonate. CMP-2-aminoethylphosphonate + 1,2-Diacyl-sn-glycerol <=> CMP + Diacylglyceryl-2-aminoethylphosphonate (R04920, EC 2.7.8.1). Catalysed by ethanolaminephosphotransferase: 136466534, 136475548, 136521027, 136521057, 136527366, 136527421.
O-1-Alk-1-enyl-2-acyl-sn-glycero-3-phosphoethanolamine <=> 1-Alkenyl-2-acylglycerol. O-1-Alk-1-enyl-2-acyl-sn-glycero-3-phosphoethanolamine + H2O <=> 1-Alkenyl-2-acylglycerol + Ethanolamine phosphate (R07381, EC 3.1.4.3). Catalysed by phospholipase C: 136457959, 136459934, 136487222, 136494630, 136498783, 136499853, 136515116, 136515139, 136515362, 136517524, 136518756, 136530563, 136530564.
O-1-Alk-1-enyl-2-acyl-sn-glycero-3-phosphoethanolamine <=> 1-Alkenyl-2-acylglycerol. O-1-Alk-1-enyl-2-acyl-sn-glycero-3-phosphoethanolamine + CMP <=> 1-Alkenyl-2-acylglycerol + CDP-ethanolamine (R07384, EC 2.7.8.1). Catalysed by ethanolaminephosphotransferase: 136466534, 136475548, 136521027, 136521057, 136527366, 136527421.
